# Cardiolipin Biosynthesis CL(18:4(6Z,9Z,12Z,15Z)/22:5(4Z,7Z,10Z,13Z,16Z)/18:0/16:1(9Z)) (SMP0220484)

Organism: Homo sapiens
Category: Metabolite Pathway / Metabolic

## Reactions among these elements
1. Dihydroxyacetone phosphate + NADH => Glycerol 3-phosphate + NAD; enzyme: Glycerol-3-phosphate dehydrogenase [NAD(+)], cytoplasmic (GPD1)
2. Stearidonoyl-CoA + Glycerol 3-phosphate => Coenzyme A + LysoPA(18:4(6Z,9Z,12Z,15Z)/0:0); enzyme: Glycerol-3-phosphate acyltransferase (GPAM)
3. LysoPA(18:4(6Z,9Z,12Z,15Z)/0:0) + Osbondoyl-CoA => Coenzyme A + PA(18:4(6Z,9Z,12Z,15Z)/22:5(4Z,7Z,10Z,13Z,16Z)); enzyme: 1-Acyl-sn-glycerol-3-phosphate acyltransferase epsilon

## Proteins
Glycerol-3-phosphate dehydrogenase [NAD(+)], cytoplasmic (GPD1, P21695); 1-Acyl-sn-glycerol-3-phosphate acyltransferase epsilon (AGPAT5, Q9NUQ2); Phosphatidate cytidylyltransferase 2 (CDS2, O95674); CDP-diacylglycerol--glycerol-3-phosphate 3-phosphatidyltransferase, mitochondrial (PGS1, Q32NB8); Phosphatidylglycerophosphatase and protein-tyrosine phosphatase 1 (PTPMT1, Q8WUK0); Cardiolipin synthase (CRLS1, Q9UJA2); Glycerol-3-phosphate acyltransferase

## Genes in the diagram
GPAM

## Metabolites
CDP-DG(18:0/16:1(9Z)); Coenzyme A; Cytidine monophosphate; Cytidine triphosphate; Dihydroxyacetone phosphate; Glycerol 3-phosphate; Hydrogen Ion; LysoPA(18:4(6Z,9Z,12Z,15Z)/0:0); NAD; NADH; Osbondoyl-CoA; PA(18:4(6Z,9Z,12Z,15Z)/22:5(4Z,7Z,10Z,13Z,16Z)); PG(16:0/16:0); Phosphate; Pyrophosphate; Stearidonoyl-CoA; Water

## Summary
Cardiolipin (CL) is an important component of the inner mitochondrial membrane where it constitutes about 20% of the total lipid composition. It is essential for the optimal function of numerous enzymes that are involved in mitochondrial energy metabolism (Wikipedia). Cardiolipin biosynthesis occurs mainly in the mitochondria, but there also exists an alternative synthesis route for CDP-diacylglycerol that takes place in the endoplasmic reticulum. This second route may supplement this pathway. All membrane-localized enzymes are coloured dark green in the image. First, dihydroxyacetone phosphate (or glycerone phosphate) from glycolysis is used by the cytosolic enzyme glycerol-3-phosphate dehydrogenase [NAD(+)] to synthesize sn-glycerol 3-phosphate. Second, the mitochondrial outer membrane enzyme glycerol-3-phosphate acyltransferase esterifies an acyl-group to the sn-1 position of sn-glycerol 3-phosphate to form 1-acyl-sn-glycerol 3-phosphate (lysophosphatidic acid or LPA). Third, the enzyme 1-acyl-sn-glycerol-3-phosphate acyltransferase converts LPA into phosphatidic acid (PA or 1,2-diacyl-sn-glycerol 3-phosphate) by esterifying an acyl-group to the sn-2 position of the glycerol backbone. PA is then transferred to the inner mitochondrial membrane to continue cardiolipin synthesis. Fourth, magnesium-dependent phosphatidate cytidylyltransferase catalyzes the conversion of PA into CDP-diacylglycerol. Fifth, CDP-diacylglycerol--glycerol-3-phosphate 3-phosphatidyltransferase synthesizes phosphatidylglycerophosphate (PGP). Sixth, phosphatidylglycerophosphatase and protein-tyrosine phosphatase dephosphorylates PGP to form phosphatidylglycerol (PG). Last, cardiolipin synthase catalyzes the synthesis of cardiolipin by transferring a phosphatidyl group from a second CDP-diacylglycerol to PG. It requires a divalent metal cation cofactor.

## References
PMID 16678169, PMID 21173190, PMID 22409430, PMID 18238778, PMID 16460752, PMID 24549054, PMID 7772607, PMID 14702039, PMID 17974005